One subsystem of GCF_001425355 (apachecolab/GEM-Generation-Pipeline), a genome-scale metabolic model of an organism or community that the file does not name: 9 reactions and 13 genes.
The model file names no subsystems; reactions are grouped by the subsystem or pathway that their identifiers have in BiGG, VMH, KEGG or MetaCyc, so a group may be only a fragment of its pathway.

1. Alanine racemase, EC 5.1.1.1
   L-Alanine <=> D-Alanine  (cytosol)
   Genes: WP_055978699.1 or WP_055979734.1 or WP_055983323.1 or WP_055985815.1

2. L-alanine transaminase, EC 2.6.1.2
   2-Oxoglutarate + L-Alanine <=> L-Glutamate + Pyruvate  (cytosol)
   Genes: WP_055984295.1 or WP_055986193.1

3. Aspartate transaminase, EC 2.6.1.1
   2-Oxoglutarate + L-Aspartate <=> L-Glutamate + Oxaloacetate  (cytosol)
   Genes: WP_055978818.1 or WP_055981009.1 or WP_055984295.1

4. L-asparaginase, EC 3.5.1.1, 3.5.1.38, 3.5.5.4
   L-Asparagine + H2O => L-Aspartate + Ammonium  (periplasm)
   Genes: WP_055982642.1

5. L-asparaginase, EC 3.5.1.1, 3.5.1.38, 3.5.5.4
   L-Asparagine + H2O => L-Aspartate + Ammonium  (cytosol)
   Genes: WP_055982642.1

6. Asparagine synthase (glutamine-hydrolysing), EC 6.3.5.4
   L-Aspartate + ATP + L-Glutamine + H2O => AMP + L-Asparagine + L-Glutamate + H+ + Diphosphate  (cytosol)
   Genes: WP_055982692.1 or WP_055987640.1

7. Asparagine synthetase, EC 6.3.1.1, 6.3.5.4
   L-Aspartate + ATP + Ammonium => AMP + L-Asparagine + H+ + Diphosphate  (cytosol)
   Genes: WP_055982692.1

8. L-aspartate oxidase, EC 1.4.3.16, 1.4.3.2
   L-Aspartate + H2O + O2 => Hydrogen peroxide + Ammonium + Oxaloacetate  (cytosol)
   Genes: WP_055979056.1

9. L-aspartase, EC 4.3.1.1
   L-Aspartate => Fumarate + Ammonium  (cytosol)
   Genes: WP_055982895.1

Genes: WP_055978699.1, WP_055979734.1, WP_055983323.1, WP_055985815.1, WP_055984295.1, WP_055986193.1, WP_055982642.1, WP_055982692.1, WP_055987640.1, WP_055979056.1, WP_055982895.1, WP_055978818.1, WP_055981009.1

Subsystem: Alanine and Aspartate Metabolism